RNA polymerase - Bradyrhizobium sp. RDM4
KEGG pathway brar03020
Organism: Bradyrhizobium sp. RDM4 (Prokaryotes > Bacteria > Alphaproteobacteria > Bradyrhizobium)
Derived from the reference map by orthology, which does not show that the pathway is active here.
Only part of this genome's gene assignments is listed here.
Class: Genetic Information Processing > Transcription

Genes:
rpoZ (ACKN7S_25705): DNA-directed RNA polymerase subunit omega [K03060; EC 2.7.7.6]
